AGORA2 Staphylococcus aureus subsp aureus CIGC341D: Propanoate metabolism
Organism: Staphylococcus aureus subsp aureus CIGC341D
5 reactions and 7 genes.

- Acetoacetate + ATP + Coenzyme A -> Acetoacetyl-CoA + AMP + Diphosphate in the cytosol. Acetoacetyl Coenzyme A:Acetate Coa-Transferase (EC 6.2.1.16), encoded by (DH45_RS10150 or DH45_RS08365 or DH45_RS08125) and unknown gene.
- 2-Oxobutanoate + Coenzyme A -> Formate + Propanoyl-CoA in the cytosol. 2-Oxobutanoate formate lyase (EC 2.3.1.54), encoded by DH45_RS08310.
- hydrogenphosphate + Propanoyl-CoA -> Coenzyme A + Propanoyl phosphate in the cytosol. Phosphate acetyltransferase (EC 2.3.1.8), encoded by DH45_RS10215.
- ADP + Propanoyl phosphate <-> ATP + Propionate in the cytosol. Propionate kinase (EC 2.7.2.1), encoded by DH45_RS17135.
- ATP + Coenzyme A + Propionate -> ADP + hydrogenphosphate + Propanoyl-CoA in the cytosol. Acetate Coenzyme A Ligase (ADP-Forming) (EC 6.2.1.13), encoded by DH45_RS17265 and unknown gene.

Genes: DH45_RS10150, DH45_RS08365, DH45_RS08125, DH45_RS17265, DH45_RS08310, DH45_RS17135, DH45_RS10215